A KEGG organism pathway
Organism: Staphylococcus aureus subsp. aureus JH9 (MRSA/VISA) (Prokaryotes > Bacteria > Bacilli > Staphylococcus)
Projected from a reference pathway through KEGG orthologs, so not all of it need apply to this organism.

Reactions
* Phosphatidate => CDP-diacylglycerol. CTP + Phosphatidate <=> Diphosphate + CDP-diacylglycerol (R01799, EC 2.7.7.41). Catalysed by phosphatidate cytidylyltransferase: SaurJH9_1321.
* 1,2-Diacyl-sn-glycerol => Phosphatidate. ATP + 1,2-Diacyl-sn-glycerol <=> ADP + Phosphatidate (R02240, EC 2.7.1.107). Catalysed by diacylglycerol kinase (ATP): SaurJH9_1952.
* Phosphatidylcholine => Choline phosphate + 1,2-Diacyl-sn-glycerol. Phosphatidylcholine + H2O <=> 1,2-Diacyl-sn-glycerol + Choline phosphate (R01312, EC 3.1.4.3). Catalysed by phospholipase C: SaurJH9_2061.
* sn-Glycero-3-phosphocholine => sn-Glycerol 3-phosphate + Choline. sn-Glycero-3-phosphocholine + H2O <=> Choline + sn-Glycerol 3-phosphate (R01030, EC 3.1.4.46). Catalysed by glycerophosphoryl diester phosphodiesterase: SaurJH9_0027, SaurJH9_0212, SaurJH9_0959, SaurJH9_1180, SaurJH9_1776.
* sn-Glycerol 3-phosphate <=> Glycerone phosphate. sn-Glycerol 3-phosphate + NAD+ <=> Glycerone phosphate + NADH + H+ (R00842, EC 1.1.1.94). Catalysed by glycerol-3-phosphate dehydrogenase (NAD(P)+): SaurJH9_1531.
* 1-Acyl-sn-glycerol 3-phosphate => Phosphatidate. Phosphatidate + CoA <=> 1-Acyl-sn-glycerol 3-phosphate + Acyl-CoA (R02241, EC 2.3.1.51). Catalysed by 1-acyl-sn-glycerol-3-phosphate acyltransferase: SaurJH9_1782.
* sn-Glycerol 1-phosphate => Heptaprenylglyceryl phosphate. sn-Glycerol 1-phosphate + all-trans-Heptaprenyl diphosphate <=> Heptaprenylglyceryl phosphate + Diphosphate (R12699, EC 2.5.1.-). Catalysed by heptaprenylglyceryl phosphate synthase: SaurJH9_1961.
* Heptaprenylglycerol => Diacetylheptaprenylglycerol. Heptaprenylglycerol + 2 Acetyl-CoA <=> Diacetylheptaprenylglycerol + 2 CoA (R12701, EC 2.3.1.-). Catalysed by heptaprenylglycerol acetyltransferase: SaurJH9_0786.
* sn-Glycerol 3-phosphate <=> Glycerone phosphate. sn-Glycerol 3-phosphate + NADP+ <=> Glycerone phosphate + NADPH + H+ (R00844, EC 1.1.1.94). Catalysed by glycerol-3-phosphate dehydrogenase (NAD(P)+): SaurJH9_1531.
* sn-Glycerol 3-phosphate <=> Glycerone phosphate. sn-Glycerol 3-phosphate + FAD <=> Glycerone phosphate + FADH2 (R00848, EC 1.1.5.3). Catalysed by glycerol-3-phosphate dehydrogenase: SaurJH9_1360.
* sn-Glycerol 3-phosphate => CDP-glycerol. CTP + sn-Glycerol 3-phosphate <=> Diphosphate + CDP-glycerol (R00856, EC 2.7.7.39). Catalysed by glycerol-3-phosphate cytidylyltransferase: SaurJH9_0664.
* sn-Glycerol 3-phosphate => 1-Acyl-sn-glycerol 3-phosphate. Acyl phosphate + sn-Glycerol 3-phosphate <=> 1-Acyl-sn-glycerol 3-phosphate + Orthophosphate (R12241, EC 2.3.1.275). Catalysed by acyl phosphate:glycerol-3-phosphate acyltransferase: SaurJH9_1415.
* Phosphatidylethanolamine => Ethanolamine phosphate + 1,2-Diacyl-sn-glycerol. Phosphatidylethanolamine + H2O <=> 1,2-Diacyl-sn-glycerol + Ethanolamine phosphate (R02052, EC 3.1.4.3). Catalysed by phospholipase C: SaurJH9_2061.
* sn-Glycero-3-phosphoethanolamine => Ethanolamine + sn-Glycerol 3-phosphate. sn-Glycero-3-phosphoethanolamine + H2O <=> Ethanolamine + sn-Glycerol 3-phosphate (R01470, EC 3.1.4.46). Catalysed by glycerophosphoryl diester phosphodiesterase: SaurJH9_0027, SaurJH9_0212, SaurJH9_0959, SaurJH9_1180, SaurJH9_1776.
* CDP-diacylglycerol => Phosphatidylglycerophosphate. CDP-diacylglycerol + sn-Glycerol 3-phosphate <=> CMP + Phosphatidylglycerophosphate (R01801, EC 2.7.8.5). Catalysed by CDP-diacylglycerol---glycerol-3-phosphate 3-phosphatidyltransferase: SaurJH9_1343.
* Phosphatidylglycerol => 1,2-Diacyl-sn-glycerol + 1,2-Diacyl-sn-glycerol. Phosphatidylglycerol + H2O <=> 1,2-Diacyl-sn-glycerol + sn-Glycerol 3-phosphate (R02027, EC 3.1.4.3). Catalysed by phospholipase C: SaurJH9_2061.
* Phosphatidylglycerol => Cardiolipin. 2 Phosphatidylglycerol <=> Cardiolipin + Glycerol (R07390, EC 2.7.8.-). Catalysed by cardiolipin synthase A/B: SaurJH9_1379, SaurJH9_2125.

Other genes on the map
* SaurJH9_1818: alpha/beta hydrolase fold [K01048; EC 3.1.1.5]

Name of this pathway: Glycerophospholipid metabolism - Staphylococcus aureus subsp. aureus JH9 (MRSA/VISA)
KEGG pathway saj00564
Class: Metabolism > Lipid metabolism
